Path2Models BMID000000141902: Peptidoglycan biosynthesis
Organism: Methanococcus aeolicus (strain Nankai-3 / ATCC BAA-1280)
1 reaction and 1 gene.
The model assigns no subsystems; reactions are grouped by the KEGG pathway of their KEGG reaction, so a group may be only a fragment of its pathway. Arrows are two-way because the pipeline did not curate directions.

reaction | equation | compartment | EC | gene rule | PMID
undecaprenyl-diphosphate phosphohydrolase | H2O + Undecaprenyl diphosphate <-> H(+) + ditrans,octacis-undecaprenyl phosphate + phosphate | intracellular | 3.6.1.27 | MetaCyc_GHVZ_1415_MONOMER | -